Roseibium_suaedae (AuReMe/HoloInteract): pyruvate fermentation to propanoate I
Organism: Roseibium suaedae
4 reactions and 5 genes.

1. class II fumarate hydratase (FUMHYDR-RXN)
   (S)-malate <=> fumarate + H2O  (cytosol)
   Genes: (BUA94_RS06690) or (BUA94_RS12575)

2. malate dehydrogenase (MALATE-DEH-RXN)
   (S)-malate + NAD+ <=> oxaloacetate + NADH + H+  (cytosol)
   Genes: BUA94_RS00875

3. methylmalonyl-CoA epimerase (METHYLMALONYL-COA-EPIM-RXN)
   (R)-methylmalonyl-CoA <=> (S)-methylmalonyl-CoA  (cytosol)
   Genes: BUA94_RS21720

4. methylmalonyl-CoA mutase (METHYLMALONYL-COA-MUT-RXN)
   (R)-methylmalonyl-CoA <=> succinyl-CoA  (cytosol)
   Genes: BUA94_RS05185